al2.chip9-batch8.240401_constrained (YahyaFarooqi/AntiGEM): Glycine and Serine Metabolism
Organism: Bacillus subtilis subsp. subtilis str. 168
4 reactions and 4 genes.
The model file names no subsystems; reactions are grouped by the subsystem or pathway that their identifiers have in BiGG, VMH, KEGG or MetaCyc, so a group may be only a fragment of its pathway.

1. Phosphoglycerate dehydrogenase (PGCD), EC 1.1.1.95
   3-Phospho-D-glycerate + NAD+ => 3-Phosphohydroxypyruvate + H+ + NADH  (cytosol)
   Genes: serA
   Rhea 12644, 12643; KEGG R01513; MetaNetX MNXR102527

2. Phosphoserine transaminase (PSERT), EC 2.6.1.52
   3-Phosphohydroxypyruvate + L-Glutamate => 2-Oxoglutarate + O-Phospho-L-serine  (cytosol)
   Genes: serC
   Rhea 14331, 14329; KEGG R04173; MetaNetX MNXR103225

3. Phosphoserine phosphatase (L-serine) (PSP_L), EC 3.1.3.3
   H2O + O-Phospho-L-serine => Phosphate + L-Serine  (cytosol)
   Genes: rsbX
   Rhea 21208, 21211; KEGG R00582; MetaNetX MNXR103260

4. Glycine hydroxymethyltransferase, reversible (GHMT2r), EC 2.1.2.1
   L-Serine + 5,6,7,8-Tetrahydrofolate => Glycine + H2O + 5,10-Methylenetetrahydrofolate  (cytosol)
   Genes: glyA
   Rhea 15481, 15483; KEGG R00945; MetaNetX MNXR100142

Genes: glyA, serC, rsbX, serA